mergedModel (LewisLabUCSD/celegans_reconciliation): glycerolipid metabolism
Organism: Caenorhabditis elegans
9 reactions and 3 genes.

1. Glycerol-1-phosphatase (R_GLYCEROL_1_PHOSPHATASE_RXN_c)
   H2O + Glycerol 3-phosphate <-> Glycerol + Phosphate  (cytosol)
   Note: Synonyms: none
citations:

2. RXN909 108 m (R_RXN909_108_m)
   2 H+ + NADH + D-glycerate -> H2O + D-Glyceraldehyde + NAD+  (mitochondrion)
   Genes: alh-9
   Note: Synonyms: none
proteins: F01F1.6
citations:

3. triacylglycerol lipase (R_TRIACYLGLYCEROL_LIPASE_RXN_c)
   H2O + triacylglycerol -> H+ + R total + diacylglycerol  (cytosol)
   Note: Synonyms: lipase (ambiguous), butyrinase, tributyrinase, Tween hydrolase, steapsin, triacetinase, tributyrin esterase, Tweenase, amno                              ,N,-AP, Takedo 1969-4-9, Meito MY 30, Tweenesterase, GA 56, capalase L, triglyceride hydrolase, triolein hydrolase, tween-hydrolyzing                              esterase, amano CE, cacordase, triglyceridase, triacylglycerol ester hydrolase, amano P, amano AP, PPL, glycerol-ester hydrolase, GEH,                              meito Sangyo OF lipase, hepatic lipase, lipazin, post-heparin plasma protamine-resistant lipase, salt-resistan

4. RXN 1602 c (R_RXN_1602_c)
   H2O + diacylglycerol -> 2-monoacylglycerol + fatty acid  (cytosol)
   Note: Synonyms: none
citations:

5. RXN 1603 c (R_RXN_1603_c)
   2-monoacylglycerol -> 1-monoacylglycerol  (cytosol)
   Note: Synonyms: none
Spontaneous reaction
citations:

6. acylglycerol lipase (R_3_1_1_23_RXN_c)
   H2O + 1-monoacylglycerol -> Glycerol + H+ + fatty acid  (cytosol)
   Note: Synonyms: monoacylglycerol lipase, monoacylglycerolipase, monoglyceride lipase, monoglyceride hydrolase, fatty acyl monoester lipase,                          monoacylglycerol hydrolase, monoglyceridyllipase, monoglyceridase
citations:

7. ATP:(R)-glycerate 3-phosphotransferase (R_RXN909_109_m)
   ATP + D-glycerate -> 2 H+ + ADP + 3-Phospho-D-glycerate  (mitochondrion)
   Genes: C13B9.2
   Note: Synonyms: none
proteins: C13B9.2
citations:

8. Glycerol:NAD+ oxidoreductase (R_RXN909_107_c)
   D-Glyceraldehyde + H+ + NADH -> Glycerol + NAD+  (cytosol)
   Genes: Y39G8B.1
   Note: Synonyms: none
proteins: MONOMER909-3259
citations:

9. ATP:(R)-glycerate 3-phosphotransferase (R_RXN909_109_c)
   ATP + D-glycerate -> 2 H+ + ADP + 3-Phospho-D-glycerate  (cytosol)
   Genes: C13B9.2
   Note: Synonyms: none
proteins: C13B9.2
citations: